Cell Envelope Biosynthesis in Escherichia coli str. K-12 substr. MG1655
Subsystem of Escherichia coli str. K-12 substr. MG1655 (matthiaskoenig/cy3sbml), a genome-scale metabolic model of Escherichia coli str. K-12 substr. MG1655. It holds 54 reactions and 47 genes.
The model file names no subsystems; reactions are grouped by the subsystem or pathway that their identifiers have in BiGG, VMH, KEGG or MetaCyc, so a group may be only a fragment of its pathway.

1. D-alanine-D-alanine ligase (reversible), EC 6.3.2.4
   ATP + 2 D-Alanine <=> D-Alanyl-D-alanine + H+ + ADP + Phosphate  (cytosol)
   Genes: ddlA or ddlB

2. UDP-N-acetylmuramoyl-L-alanyl-D-glutamyl-meso-2,6-diaminopimeloyl-D-alanyl-D-alanine synthetase, EC 6.3.2.10
   UDP-N-acetylmuramoyl-L-alanyl-D-gamma-glutamyl-meso-2,6-diaminopimelate + D-Alanyl-D-alanine + ATP => Phosphate + H+ + ADP + UDP-N-acetylmuramoyl-L-alanyl-D-glutamyl-meso-2,6-diaminopimeloyl-D-alanyl-D-alanine  (cytosol)
   Genes: murF

3. phospho-N-acetylmuramoyl-pentapeptide-transferase (meso-2,6-diaminopimelate), EC 2.7.8.13
   Undecaprenyl phosphate + UDP-N-acetylmuramoyl-L-alanyl-D-glutamyl-meso-2,6-diaminopimeloyl-D-alanyl-D-alanine => UMP + Undecaprenyl-diphospho-N-acetylmuramoyl-L-alanyl-D-glutamyl-meso-2,6-diaminopimeloyl-D-alanyl-D-alanine  (cytosol)
   Genes: mraY

4. UDP-N-acetylglucosamine-N-acetylmuramyl-(pentapeptide)pyrophosphoryl-undecaprenol N-acetylglucosamine transferase, EC 2.4.1.227
   UDP-N-acetyl-D-glucosamine + Undecaprenyl-diphospho-N-acetylmuramoyl-L-alanyl-D-glutamyl-meso-2,6-diaminopimeloyl-D-alanyl-D-alanine => UDP + Undecaprenyl-diphospho-N-acetylmuramoyl-(N-acetylglucosamine)-L-ala-D-glu-meso-2,6-diaminopimeloyl-D-ala-D-ala + H+  (cytosol)
   Genes: murG

5. Ethanolamine ammonia-lyase, EC 4.3.1.7
   Ethanolamine => Acetaldehyde + Ammonium  (cytosol)
   Genes: eutC and eutB

6. glucosamine-1-phosphate N-acetyltransferase, EC 2.3.1.157, 2.3.1.4
   Acetyl-CoA + D-Glucosamine 1-phosphate => H+ + CoA + N-Acetyl-D-glucosamine 1-phosphate  (cytosol)
   Genes: glmU

7. UDP-N-acetylglucosamine diphosphorylase, EC 2.7.7.23
   UTP + H+ + N-Acetyl-D-glucosamine 1-phosphate => Diphosphate + UDP-N-acetyl-D-glucosamine  (cytosol)
   Genes: glmU

8. UDP-N-acetylglucosamine:undecaprenylphosphate N-acetylglucosamine -1-phosphate transferase
   Undecaprenyl phosphate + UDP-N-acetyl-D-glucosamine => Undecaprenyl diphospho N-acetyl-glucosamine + UMP  (cytosol)
   Genes: wecA

9. UDP-N-acetyl-D-mannosaminuronic acid transferase, EC 2.4.1.180
   Undecaprenyl diphospho N-acetyl-glucosamine + UDP-N-acetyl-D-mannosaminouronate => UDP + Undecaprenyl-diphospho-N-acetylglucosamine-N-acetylmannosaminuronate + H+  (cytosol)
   Genes: rffM

10. dTDP-N-4-acetamido-4,6-dideoxy-D-galactose transferase, EC 2.4.1.325
   Undecaprenyl-diphospho-N-acetylglucosamine-N-acetylmannosaminuronate + dTDP-4-acetamido-4,6-dideoxy-D-galactose => dTDP + H+ + Undecaprenyl-diphospho N-acetylglucosamine-N-acetylmannosaminuronate-N-acetamido-4,6-dideoxy-D-galactose  (cytosol)
   Genes: wzyE

11. R ECA - polymerization-Ecoli
   Undecaprenyl-diphospho N-acetylglucosamine-N-acetylmannosaminuronate-N-acetamido-4,6-dideoxy-D-galactose => M Enterobacterial common antigen - polysaccharide-Ecoli-C24H36N3O15 + Undecaprenyl diphosphate + H+  (cytosol)

12. undecaprenyl-diphosphatase
   H2O + Undecaprenyl diphosphate => Phosphate + H+ + Undecaprenyl phosphate  (cytosol)

13. UDP-N-acetylglucosamine 2-epimerase, EC 5.1.3.14
   UDP-N-acetyl-D-glucosamine => UDP-N-acetyl-D-mannosamine  (cytosol)
   Genes: wecB

14. UDP-N-acetyl-D-mannosamine oxidoreductase, EC 1.1.1.336
   H2O + UDP-N-acetyl-D-mannosamine + 2 NAD+ => 3 H+ + UDP-N-acetyl-D-mannosaminouronate + 2 NADH  (cytosol)
   Genes: wecC

15. UDP-N-acetylglucosamine 1-carboxyvinyltransferase, EC 2.5.1.7
   Phosphoenolpyruvate + UDP-N-acetyl-D-glucosamine => Phosphate + UDP-N-acetyl-3-O-(1-carboxyvinyl)-D-glucosamine  (cytosol)
   Genes: murA

16. UDP-N-acetylenolpyruvoylglucosamine reductase, EC 1.3.1.98
   NADPH + H+ + UDP-N-acetyl-3-O-(1-carboxyvinyl)-D-glucosamine => UDP-N-acetylmuramate + NADP+  (cytosol)
   Genes: murB

17. UDP-N-acetylmuramoyl-L-alanine synthetase, EC 6.3.2.8
   ATP + UDP-N-acetylmuramate + L-Alanine => Phosphate + UDP-N-acetylmuramoyl-L-alanine + H+ + ADP  (cytosol)
   Genes: murC

18. UDP-N-acetylmuramoyl-L-alanyl-D-glutamate synthetase, EC 6.3.2.9
   D-Glutamate + UDP-N-acetylmuramoyl-L-alanine + ATP => UDP-N-acetylmuramoyl-L-alanyl-D-glutamate + Phosphate + H+ + ADP  (cytosol)
   Genes: murD

19. UDP-N-acetylmuramoyl-L-alanyl-D-glutamyl-meso-2,6-diaminopimelate synthetase, EC 6.3.2.13
   meso-2,6-Diaminoheptanedioate + UDP-N-acetylmuramoyl-L-alanyl-D-glutamate + ATP => UDP-N-acetylmuramoyl-L-alanyl-D-gamma-glutamyl-meso-2,6-diaminopimelate + H+ + ADP + Phosphate  (cytosol)
   Genes: murE

20. glucose-1-phosphate thymidylyltransferase, EC 2.7.7.24
   dTTP + H+ + D-Glucose 1-phosphate => Diphosphate + dTDPglucose  (cytosol)
   Genes: rfbA or rffH

21. dTDPglucose 4,6-dehydratase, EC 4.2.1.46
   dTDPglucose => H2O + dTDP-4-dehydro-6-deoxy-D-glucose  (cytosol)
   Genes: rfbB or rffG

22. dTDP-4-amino-4,6-dideoxy-D-glucose transaminase, EC 2.6.1.59
   L-Glutamate + dTDP-4-dehydro-6-deoxy-D-glucose => 2-Oxoglutarate + dTDP-4-amino-4,6-dideoxy-D-galactose  (cytosol)
   Genes: wecE

23. dTDP-4-amino-4,6-dideoxy-D-glucose acetyltransferase, EC 2.3.1.210
   Acetyl-CoA + dTDP-4-amino-4,6-dideoxy-D-galactose => dTDP-4-acetamido-4,6-dideoxy-D-galactose + H+ + CoA  (cytosol)
   Genes: rffC

24. dTDP-4-dehydrorhamnose 3,5-epimerase, EC 5.1.3.13
   dTDP-4-dehydro-6-deoxy-D-glucose => dTDP-4-dehydro-6-deoxy-L-mannose  (cytosol)
   Genes: rfbC

25. dTDP-4-dehydrorhamnose reductase, EC 1.1.1.133
   NADPH + H+ + dTDP-4-dehydro-6-deoxy-L-mannose => dTDP-L-rhamnose + NADP+  (cytosol)
   Genes: rfbD

26. UTP-glucose-1-phosphate uridylyltransferase (irreversible), EC 2.7.7.64, 2.7.7.9
   UTP + H+ + D-Glucose 1-phosphate => Diphosphate + UDPglucose  (cytosol)
   Genes: galU or galF

27. R Lipopolysaccharide - synthesis-Ecoli
   3 ADP-L-glycero-D-manno-heptose + KDO(2)-lipid (A) + 2 UDPglucose + 2 M CDPethanolamine - + 3 CMP-3-deoxy-D-manno-octulosonate => 2 CDP + 2 UDP + 3 ADP + 3 CMP + M - lipopolysaccharide-Ecoli-C171H297N4O88P2 + 10 H+  (cytosol)
   Genes: waaJ and waaG and waaC and waaF and waaO and waaL

28. UDPglucose 6-dehydrogenase, EC 1.1.1.22
   H2O + UDPglucose + 2 NAD+ => UDP-D-glucuronate + 3 H+ + 2 NADH  (cytosol)
   Genes: ugd

29. glutamine-fructose-6-phosphate transaminase, EC 2.6.1.16
   D-Fructose 6-phosphate + L-Glutamine => L-Glutamate + D-Glucosamine 6-phosphate  (cytosol)
   Genes: glmS

30. phosphoglucosamine mutase, EC 5.4.2.10
   D-Glucosamine 1-phosphate <=> D-Glucosamine 6-phosphate  (cytosol)
   Genes: glmM

31. glutamate racemase, EC 5.1.1.3
   D-Glutamate <=> L-Glutamate  (cytosol)
   Genes: murI

32. mannose-1-phosphate guanylyltransferase (GDP), EC 2.7.7.22
   H+ + D-Mannose 1-phosphate + GDP => GDP-D-mannose + Phosphate  (cytosol)
   Genes: cpsB

33. GDP-D-mannose dehydratase, EC 4.2.1.47
   GDP-D-mannose => H2O + GDP-4-dehydro-6-deoxy-D-mannose  (cytosol)
   Genes: gmd

34. GDP-4-dehydro-6-deoxy-D-mannose epimerase, EC 5
   GDP-4-dehydro-6-deoxy-D-mannose => GDP-4-oxo-L-fucose  (cytosol)
   Genes: fcl

35. GDP-4-oxo-L-fucose reductase, EC 1.1.1.271
   NADPH + H+ + GDP-4-oxo-L-fucose => GDP-L-fucose + NADP+  (cytosol)
   Genes: fcl

36. myo-inositol 1-phosphatase, EC 3.1.3.25
   H2O + 1D-myo-Inositol 1-phosphate => Phosphate + myo-Inositol  (cytosol)
   Genes: suhB

37. R ethanolamine - phosphotransferase, EC 2.7.8.1
   0.02 Phosphatidylethanolamine (ecoli) + H+ + CMP <=> 0.02 1,2-Diacylglycerol (E.coli) + M CDPethanolamine -  (cytosol)

38. R Diacylglycerol - kinase
   0.02 1,2-Diacylglycerol (E.coli) + ATP => H+ + ADP + 0.02 M phosphatidate- - Ecoli-C1836H3398O400P50  (cytosol)
   Genes: dgkA

39. R Phosphatidate - phosphatase
   H2O + 0.02 M phosphatidate- - Ecoli-C1836H3398O400P50 => 0.02 1,2-Diacylglycerol (E.coli) + Phosphate  (cytosol)

40. R Phospholipase - A-phosphatidylglycerol
   H2O + 0.02 Phosphatidylglycerol (Ecoli) => H+ + 0.02 M acyl glycerophosphoglycerol- - Ecoli-C1143H2224O450P50 + 0.5 octadecenoate (n-C18:1) + 0.05 tetradecenoate (n-C14:1) + 0.07 Hexadecenoate (n-C16:1) + 0.36 Hexadecanoate (n-C16:0) + 0.02 tetradecanoate (n-C14:0)  (cytosol)
   Genes: pldA

41. R Lysophospholipase L-acyl - glycerophosphoglycerol
   H2O + 0.02 M acyl glycerophosphoglycerol- - Ecoli-C1143H2224O450P50 => 0.02 tetradecanoate (n-C14:0) + 0.5 octadecenoate (n-C18:1) + 0.05 tetradecenoate (n-C14:1) + 0.07 Hexadecenoate (n-C16:1) + Glycerophosphoglycerol + 0.36 Hexadecanoate (n-C16:0) + H+  (cytosol)
   Genes: pldB

42. acyl-[acyl-carrier-protein] synthetase (n-C16:0), EC 6.2.1.20
   acyl carrier protein + Hexadecanoate (n-C16:0) + ATP => Diphosphate + Palmitoyl-ACP (n-C16:0ACP) + AMP  (cytosol)
   Genes: aas

43. acyl-[acyl-carrier-protein] synthetase (n-C16:1)
   acyl carrier protein + ATP + Hexadecenoate (n-C16:1) => Diphosphate + cis-hexadec-9-enoyl-[acyl-carrier protein] (n-C16:1) + AMP  (cytosol)
   Genes: aas

44. acyl-[acyl-carrier-protein] synthetase (n-C18:1)
   acyl carrier protein + octadecenoate (n-C18:1) + ATP => Diphosphate + cis-octadec-11-enoyl-[acyl-carrier protein] (n-C18:1) + AMP  (cytosol)
   Genes: aas

45. acyl-[acyl-carrier-protein] synthetase (n-C14:0), EC 6.2.1.20
   acyl carrier protein + tetradecanoate (n-C14:0) + ATP => Diphosphate + Myristoyl-ACP (n-C14:0ACP) + AMP  (cytosol)
   Genes: aas

46. acyl-[acyl-carrier-protein] synthetase (n-C14:1), EC 6.2.1.20
   acyl carrier protein + ATP + tetradecenoate (n-C14:1) => Diphosphate + cis-tetradec-7-enoyl-[acyl-carrier protein] (n-C14:1) + AMP  (cytosol)
   Genes: aas

47. R Lysophospholipase L-acyl transfer to - phosphatidylglycerol
   0.02 Phosphatidylglycerol (Ecoli) + 0.02 M acyl glycerophosphoglycerol- - Ecoli-C1143H2224O450P50 => 0.02 M acyl - phosphatidylglycerol-Ecoli-C2829H5272O550P50 + Glycerophosphoglycerol  (cytosol)
   Genes: pldB

48. R Phosphlipase - A-phosphatidylethanolamine
   H2O + 0.02 Phosphatidylethanolamine (ecoli) => 0.02 tetradecanoate (n-C14:0) + 0.5 octadecenoate (n-C18:1) + 0.02 M acyl glycerophosphoethanolamine- - Ecoli-C1093H2224O350N50P50 + 0.05 tetradecenoate (n-C14:1) + 0.07 Hexadecenoate (n-C16:1) + 0.36 Hexadecanoate (n-C16:0) + H+  (cytosol)
   Genes: pldA

49. R Lysophospholipase L-acyl - glycerophosphoethanolamine
   H2O + 0.02 M acyl glycerophosphoethanolamine- - Ecoli-C1093H2224O350N50P50 => sn-Glycero-3-phosphoethanolamine + H+ + 0.5 octadecenoate (n-C18:1) + 0.05 tetradecenoate (n-C14:1) + 0.07 Hexadecenoate (n-C16:1) + 0.36 Hexadecanoate (n-C16:0) + 0.02 tetradecanoate (n-C14:0)  (cytosol)
   Genes: pldB

50. R Lysophospholipase L-acyl transfer to - phosphatidylglycerol
   0.02 Phosphatidylglycerol (Ecoli) + 0.02 M acyl glycerophosphoethanolamine- - Ecoli-C1093H2224O350N50P50 => sn-Glycero-3-phosphoethanolamine + 0.02 M acyl - phosphatidylglycerol-Ecoli-C2829H5272O550P50  (cytosol)
   Genes: pldB

51. R Phospholipase - A-phosphatidylcholine
   H2O + 0.02 M - Phosphatidylcholine-Ecoli-C2086H4048N50O400P50 => 0.02 tetradecanoate (n-C14:0) + 0.5 octadecenoate (n-C18:1) + 0.05 tetradecenoate (n-C14:1) + 0.07 Hexadecenoate (n-C16:1) + 0.36 Hexadecanoate (n-C16:0) + H+ + 0.02 M acyl glycerophosphocholine -  (cytosol)
   Genes: pldA

52. R Lysophospholipase L-acyl - glycerophosphocholine
   H2O + 0.02 M acyl glycerophosphocholine - => 0.02 tetradecanoate (n-C14:0) + 0.5 octadecenoate (n-C18:1) + sn-Glycero-3-phosphocholine + 0.05 tetradecenoate (n-C14:1) + 0.07 Hexadecenoate (n-C16:1) + 0.36 Hexadecanoate (n-C16:0) + H+  (cytosol)
   Genes: pldB

53. R Lysophospholipase L-acyl transfer to - phosphatidylglycerol
   0.02 Phosphatidylglycerol (Ecoli) + 0.02 M acyl glycerophosphocholine - => 0.02 M acyl - phosphatidylglycerol-Ecoli-C2829H5272O550P50 + sn-Glycero-3-phosphocholine  (cytosol)
   Genes: pldB

54. UDPgalactopyranose mutase, EC 5.4.99.9
   UDPgalactose => UDP-D-galacto-1,4-furanose  (cytosol)
   Genes: glf